Ruminococcus_gnavus (ChildrenGutMicrobialGEMs): One carbon pool by folate
Organism: Mediterraneibacter gnavus
8 reactions.

1. 5-methyltetrahydrofolate:NADP+ oxidoreductase, EC 1.5.1.20
   NADP + 5-Methyltetrahydrofolate ⇌ H+ + NADPH + 5-10-Methylenetetrahydrofolate  (cyrosol)

2. 5-methyltetrahydrofolate:NAD+ oxidoreductase, EC 1.5.1.20
   NAD + 5-Methyltetrahydrofolate ⇌ H+ + NADH + 5-10-Methylenetetrahydrofolate  (cyrosol)

3. 5,10-methylenetetrahydrofolate:NADP+ oxidoreductase, EC 1.5.1.5
   NADP + 5-10-Methylenetetrahydrofolate ⇌ NADPH + 5-10-Methenyltetrahydrofolate  (cyrosol)

4. 5,10-Methenyltetrahydrofolate 5-hydrolase(decyclizing), EC 3.5.4.9
   H2O + 5-10-Methenyltetrahydrofolate ⇌ H+ + 10-Formyltetrahydrofolate  (cyrosol)

5. Formate:tetrahydrofolate ligase (ADP-forming), EC 3.5.4.9
   ATP + Formate + Tetrahydrofolate ⇌ ADP + Phosphate + 10-Formyltetrahydrofolate  (cyrosol)

6. 5-Formyltetrahydrofolate cyclo-ligase (ADP-forming), EC 6.3.3.2
   ATP + 5-Formyltetrahydrofolate → ADP + Phosphate + 5-10-Methenyltetrahydrofolate  (cyrosol)

7. 5,6,7,8-Tetrahydrofolate:NADP+ oxidoreductase, EC 1.5.1.3
   NADP + Tetrahydrofolate ⇌ H+ + NADPH + Dihydrofolate  (cyrosol)

8. Dihydrofolate:NADP+ oxidoreductase, EC 1.5.1.3
   NADP + Dihydrofolate ⇌ H+ + NADPH + Folate  (cyrosol)